AGORA 1.03 Lactobacillus brevis ATCC 367: Glycolysis/gluconeogenesis
Organism: Lactobacillus brevis ATCC 367
26 reactions and 22 genes.

1. 6-phospho-beta-glucosidase, EC 3.2.1.86
   H2O + Salicin 6-phosphate => 2-(Hydroxymethyl)phenol + D-Glucose 6-phosphate  (cytosol)
   Genes: 387344.13.peg.458

2. alpha-D-Glucose 6-phosphate ketol-isomerase, EC 5.1.3.15, 5.3.1.9
   D-Glucose 6-phosphate <=> beta-D-glucose 6-phosphate  (cytosol)
   Genes: 387344.13.peg.1240

3. beta-D-Glucose 6-phosphate ketol-isomerase, EC 5.3.1.9
   beta-D-glucose 6-phosphate <=> D-Fructose 6-phosphate  (cytosol)
   Genes: 387344.13.peg.1240

4. Phosphofructokinase, EC 2.7.1.11
   ATP + D-Fructose 6-phosphate => ADP + D-Fructose 1,6-bisphosphate + H+  (cytosol)

5. Fructose-Bisphosphate Aldolase, EC 4.1.2.13
   D-Fructose 1,6-bisphosphate <=> Dihydroxyacetone phosphate + Glyceraldehyde 3-phosphate  (cytosol)

6. Triose-Phosphate Isomerase, EC 5.3.1.1
   Dihydroxyacetone phosphate <=> Glyceraldehyde 3-phosphate  (cytosol)
   Genes: 387344.13.peg.641

7. Glyceraldehyde-3-Phosphate Dehydrogenase, EC 1.2.1.12, 1.2.1.59
   Glyceraldehyde 3-phosphate + NAD+ + phosphate <=> 3-Phospho-D-glyceroyl phosphate + H+ + NADH  (cytosol)
   Genes: 387344.15.peg.639

8. Phosphoglycerate Kinase, EC 2.7.2.3
   3-Phospho-D-glycerate + ATP <=> 3-Phospho-D-glyceroyl phosphate + ADP  (cytosol)
   Genes: 387344.13.peg.640

9. Glucose-6-Phosphate Isomerase, EC 5.3.1.9
   D-Glucose 6-phosphate <=> D-Fructose 6-phosphate  (cytosol)
   Genes: 387344.13.peg.1240

10. phosphoglucomutase
   beta D-Glucose 1-phosphate <=> beta-D-glucose 6-phosphate  (cytosol)
   Genes: 387344.13.peg.1440

11. Phosphoglucomutase, EC 5.4.2.2, 5.4.2.5, 5.4.2.8
   D-Glucose 1-phosphate <=> D-Glucose 6-phosphate  (cytosol)
   Genes: 387344.13.peg.1801

12. Salicin 6 phosphate glucohydrolase
   H2O + Salicin 6-phosphate => 2-(Hydroxymethyl)phenol + beta-D-glucose 6-phosphate  (cytosol)
   Genes: 387344.13.peg.458

13. Arbutin 6-phosphate glucohydrolase, EC 3.2.1.86
   Arbutin 6-phosphate + H2O => D-Glucose 6-phosphate + Hydroquinone  (cytosol)
   Genes: 387344.13.peg.458

14. Arbutin 6-phosphate glucohydrolase
   Arbutin 6-phosphate + H2O => beta-D-glucose 6-phosphate + Hydroquinone  (cytosol)
   Genes: 387344.13.peg.458

15. alcohol dehydrogenase (ethanol), EC 1.1.1.1, 1.1.1.71
   ethanol + NAD+ <=> acetaldehyde + H+ + NADH  (cytosol)
   Genes: 387344.13.peg.116 or 387344.13.peg.837 or 387344.13.peg.991

16. 6-phospho-beta-glucosidase
   6-Phospho-beta-D-glucosyl-(1,4)-D-glucose + H2O => D-Glucose 6-phosphate + D-glucose  (cytosol)
   Genes: 387344.13.peg.458

17. aldose 1-epimerase (glucose), reversible
   beta D-glucose <=> D-glucose  (cytosol)
   Genes: 387344.13.peg.1802 or 387344.13.peg.359

18. Hexokinase (D-Glucose:ATP), EC 2.7.1.1, 2.7.1.2
   ATP + D-glucose => ADP + D-Glucose 6-phosphate + H+  (cytosol)
   Genes: 387344.15.peg.973

19. Enolase, EC 4.2.1.11
   D-Glycerate 2-phosphate <=> H2O + Phosphoenolpyruvate  (cytosol)
   Genes: 387344.13.peg.642

20. Pyruvate Kinase, EC 2.7.1.40
   ADP + H+ + Phosphoenolpyruvate => ATP + pyruvate  (cytosol)
   Genes: 387344.13.peg.737

21. L-Lactate Dehydrogenase, EC 1.1.1.27
   (S)-lactate + NAD+ <=> H+ + NADH + pyruvate  (cytosol)
   Genes: 387344.13.peg.1332 or 387344.13.peg.504

22. pyruvate dehydrogenase (lipoamide), EC 1.2.4.1
   H+ + lipoamide + pyruvate => S-Acetyldihydrolipoamide + CO2  (cytosol)

23. pyruvate dehydrogenase (dihydrolipoamide) reversible, EC 2.3.1.12, 2.3.1.168
   S-Acetyldihydrolipoamide + CoA <=> Acetyl-CoA + dihydrolipoamide  (cytosol)
   Genes: 387344.13.peg.1334

24. pyruvate dehydrogenase (dihydrolipoamide dehydrogenase)
   dihydrolipoamide + NAD+ => H+ + lipoamide + NADH  (cytosol)
   Genes: 387344.13.peg.1333

25. ATPD-glucose 6-phosphotransferase
   ATP + beta D-glucose => ADP + beta-D-glucose 6-phosphate + H+  (cytosol)
   Genes: 387344.13.peg.969

26. Phosphoglycerate Mutase, EC 5.4.2.1, 5.4.2.11, 5.4.2.12
   D-Glycerate 2-phosphate <=> 3-Phospho-D-glycerate  (cytosol)
   Genes: 387344.13.peg.1935 or 387344.13.peg.550

Genes: 387344.13.peg.458, 387344.13.peg.116, 387344.13.peg.837, 387344.13.peg.991, 387344.13.peg.642, 387344.13.peg.1240, 387344.13.peg.1802, 387344.13.peg.359, 387344.15.peg.639, 387344.15.peg.973, 387344.13.peg.969, 387344.13.peg.1332, 387344.13.peg.504, 387344.13.peg.1334, 387344.13.peg.1333, 387344.13.peg.640, 387344.13.peg.1935, 387344.13.peg.550, 387344.13.peg.1801, 387344.13.peg.1440, 387344.13.peg.737, 387344.13.peg.641